Roseibacterium-elongatum (paromita98/RECONSTRUCTION-OF-GENOME-SCALE-METABOLIC-MODEL): L-arginine degradation VI (arginase 2 pathway)
Organism: Roseicyclus elongatus
9 reactions and 1 gene.

1. L-Arginine amidinohydrolase, EC 3.5.3.1
   H2O + L-Arginine -> Urea + Ornithine  (cytosol)

2. L-Ornithine:2-oxo-acid aminotransferase, EC 2.6.1.13
   2-Oxoglutarate + Ornithine <-> L-Glutamate + L-Glutamate5-semialdehyde  (cytosol)

3. L-glutamate 5-semialdehyde dehydratase (spontaneous)
   L-Glutamate5-semialdehyde -> H2O + H+ + 1-Pyrroline-5-carboxylate  (cytosol)

4. L-Proline:NAD+ 5-oxidoreductase, EC 1.5.1.2
   2 H+ + NADH + 1-Pyrroline-5-carboxylate -> NAD + L-Proline  (cytosol)

5. proline oxidase, EC 1.5.5.2
   L-Proline + Ubiquinone-8 -> H+ + 1-Pyrroline-5-carboxylate + Ubiquinol-8  (cytosol)
   Genes: NZ_CP004372_1_2948717_2951722

6. L-Proline:NADP+ 5-oxidoreductase, EC 1.5.1.2
   2 H+ + NADPH + 1-Pyrroline-5-carboxylate -> NADP + L-Proline  (cytosol)

7. L-ornithine:2-oxoglutarate aminotransferase, EC 2.6.1.13
   2-Oxoglutarate + Ornithine -> H2O + H+ + L-Glutamate + 3,4-Dihydro-2H-Pyrrole-2-carboxylate  (cytosol)

8. trans-4-Hydroxy-L-proline:NAD+ 5-oxidoreductase, EC 1.5.1.2
   NAD + trans-4-Hydroxy-L-proline -> 2 H+ + NADH + 3-Hydroxy-L-1-pyrroline-5-carboxylate  (cytosol)

9. trans-4-Hydroxy-L-proline:NADP+ 5-oxidoreductase, EC 1.5.1.2
   NADP + trans-4-Hydroxy-L-proline -> 2 H+ + NADPH + 3-Hydroxy-L-1-pyrroline-5-carboxylate  (cytosol)